KBase model GCF_001887595.1: Glycine, serine and threonine metabolism
Organism: Luteibacter rhizovicinus DSM 16549
23 reactions and 25 genes.
The model file names no subsystems; reactions are grouped by the subsystem or pathway that their identifiers have in BiGG, VMH, KEGG or MetaCyc, so a group may be only a fragment of its pathway.

1. ATP:L-aspartate 4-phosphotransferase, EC 2.7.2.4
   ATP + L-Aspartate ⇌ ADP + 4-Phospho-L-aspartate  (cytosol)
   Genes: BJI69_RS02565 and BJI69_RS02840 and BJI69_RS08850

2. L-Aspartate-4-semialdehyde:NADP+ oxidoreductase (phosphorylating), EC 1.2.1.11
   NADPH + H+ + 4-Phospho-L-aspartate → NADP + Phosphate + L-Aspartate4-semialdehyde  (cytosol)
   Genes: BJI69_RS15515

3. L-Homoserine:NAD+ oxidoreductase, EC 1.1.1.3
   NAD + L-Homoserine ⇌ NADH + H+ + L-Aspartate4-semialdehyde  (cytosol)
   Genes: BJI69_RS08850 and BJI69_RS02565

4. L-Homoserine:NADP+ oxidoreductase, EC 1.1.1.3
   NADP + L-Homoserine ⇌ NADPH + H+ + L-Aspartate4-semialdehyde  (cytosol)
   Genes: BJI69_RS02565 and BJI69_RS08850

5. D-Glycerate:NADP+ 2-oxidoreductase, EC 1.1.1.79, 1.1.1.81
   NADP + Glycerate ⇌ NADPH + H+ + Hydroxypyruvate  (cytosol)
   Genes: BJI69_RS15510

6. D-Glycerate:NAD+ 2-oxidoreductase, EC 1.1.1.26, 1.1.1.29, 1.1.1.81
   NAD + Glycerate ⇌ NADH + H+ + Hydroxypyruvate  (cytosol)
   Genes: BJI69_RS15510

7. ATP:L-homoserine O-phosphotransferase, EC 2.7.1.39
   ATP + L-Homoserine ⇌ ADP + H+ + O-Phospho-L-homoserine  (cytosol)
   Genes: BJI69_RS08845

8. O-phospho-L-homoserine phosphate-lyase (adding water;L-threonine-forming), EC 4.2.3.1, 4.2.99.2
   H2O + O-Phospho-L-homoserine → Phosphate + L-Threonine  (cytosol)
   Genes: BJI69_RS08840

9. L-Threonine:NAD+ oxidoreductase, EC 1.1.1.103
   NAD + L-Threonine ⇌ NADH + H+ + L-2-Amino-acetoacetate  (cytosol)
   Genes: BJI69_RS00440

10. Acetyl-CoA:glycine C-acetyltransferase, EC 2.3.1.29
   Acetyl-CoA + Glycine ⇌ CoA + L-2-Amino-acetoacetate  (cytosol)
   Genes: BJI69_RS00450

11. L-threonine acetaldehyde-lyase (glycine-forming), EC 4.1.2.5
   L-Threonine ⇌ Glycine + Acetaldehyde  (cytosol)
   Genes: BJI69_RS09095

12. 5,10-Methylenetetrahydrofolate:glycine hydroxymethyltransferase, EC 2.1.2.1
   H2O + Glycine + 5-10-Methylenetetrahydrofolate ⇌ L-Serine + Tetrahydrofolate  (cytosol)
   Genes: BJI69_RS02980

13. L-serine ammonia-lyase, EC 4.2.1.13, 4.3.1.17, 4.3.1.19
   L-Serine → NH3 + Pyruvate  (cytosol)
   Genes: BJI69_RS02550

14. L-serine hydro-lyase [adding 1-C-(indol-3-yl)glycerol 3-phosphate; L-tryptophan and glyceraldehyde-3-phosphate-forming], EC 4.2.1.20
   L-Serine + Indoleglycerol phosphate → H2O + L-Tryptophan + Glyceraldehyde3-phosphate  (cytosol)
   Genes: BJI69_RS15545 and BJI69_RS15540

15. S-aminomethyldihydrolipoylprotein:(6S)-tetrahydrofolate aminomethyltransferase (ammonia-forming), EC 2.1.2.10
   Tetrahydrofolate + S-Aminomethyldihydrolipoylprotein → NH3 + 5-10-Methylenetetrahydrofolate + Dihydrolipolprotein  (cytosol)
   Genes: BJI69_RS11540 and BJI69_RS11550

16. dihydrolipoylprotein:NAD+ oxidoreductase, EC 1.8.1.4
   NAD + Dihydrolipolprotein ⇌ NADH + H+ + Lipoylprotein  (cytosol)
   Genes: (BJI69_RS15130 and BJI69_RS11550) or BJI69_RS11550

17. glycine:lipoylprotein oxidoreductase (decarboxylating and acceptor-aminomethylating), EC 1.4.4.2
   Glycine + H+ + Lipoylprotein → CO2 + S-Aminomethyldihydrolipoylprotein  (cytosol)
   Genes: BJI69_RS15130

18. Succinyl-CoA:glycine C-succinyl-transferase(decarboxylating), EC 2.3.1.37
   Glycine + H+ + Succinyl-CoA → CoA + CO2 + 5-Aminolevulinate  (cytosol)
   Genes: BJI69_RS15440

19. O-phospho-L-serine phosphohydrolase, EC 3.1.3.3
   H2O + phosphoserine → Phosphate + L-Serine  (cytosol)
   Genes: BJI69_RS10730 or BJI69_RS04870

20. 3-Phospho-D-glycerate:NAD+ 2-oxidoreductase, EC 1.1.1.95
   NAD + 3-Phosphoglycerate ⇌ NADH + H+ + 3-Phosphonooxypyruvate  (cytosol)
   Genes: BJI69_RS04920 and BJI69_RS13420

21. 3-Phosphoserine:2-oxoglutarate aminotransferase, EC 2.6.1.52
   2-Oxoglutarate + phosphoserine ⇌ L-Glutamate + 3-Phosphonooxypyruvate  (cytosol)
   Genes: BJI69_RS14170

22. L-cystathionine cysteine-lyase (deaminating; 2-oxobutanoate-forming), EC 4.4.1.1
   H2O + Cystathionine → NH3 + L-Cysteine + 2-Oxobutyrate  (cytosol)
   Genes: BJI69_RS11385

23. D-serine ammonia-lyase, EC 4.3.1.18
   D-Serine → NH3 + Pyruvate  (cytosol)
   Genes: BJI69_RS08705

Genes: BJI69_RS02550, BJI69_RS15130, BJI69_RS11550, BJI69_RS02565, BJI69_RS02840, BJI69_RS08850, BJI69_RS02980, BJI69_RS15515, BJI69_RS15510, BJI69_RS08845, BJI69_RS10730, BJI69_RS04870, BJI69_RS08840, BJI69_RS15440, BJI69_RS04920, BJI69_RS13420, BJI69_RS11540, BJI69_RS00440, BJI69_RS11385, BJI69_RS08705, BJI69_RS09095, BJI69_RS15545, BJI69_RS15540, BJI69_RS00450, BJI69_RS14170